One subsystem of bin6.mdl (vicru93/Community-scale-metabolic-modelling-in-AD), a genome-scale metabolic model of an organism or community that the file does not name: 21 reactions and 27 genes.
The model file names no subsystems; reactions are grouped by the subsystem or pathway that their identifiers have in BiGG, VMH, KEGG or MetaCyc, so a group may be only a fragment of its pathway.

1. acetyl-CoA:L-serine O-acetyltransferase, EC 2.3.1.30
   Acetyl-CoA + L-Serine -> CoA + O-Acetyl-L-serine  (cytosol)
   Genes: bin6.fa_assembly.RAST.CDS.1908_mRNA and bin6.fa_assembly.RAST.CDS.1908

2. O3-acetyl-L-serine:hydrogen-sulfide 2-amino-2-carboxyethyltransferase, EC 2.5.1.47, 2.5.1.65
   H2S + O-Acetyl-L-serine -> Acetate + L-Cysteine  (cytosol)
   Genes: bin6.fa_assembly.RAST.CDS.983 and bin6.fa_assembly.RAST.CDS.983_mRNA

3. O-Acetyl-L-homoserine succinate-lyase (adding cysteine), EC 2.5.1.48
   L-Cysteine + O-Acetyl-L-homoserine <-> Acetate + H+ + Cystathionine  (cytosol)
   Genes: bin6.fa_assembly.RAST.CDS.735_mRNA and bin6.fa_assembly.RAST.CDS.735

4. L-Cysteine:2-oxoglutarate aminotransferase, EC 2.6.1.1, 2.6.1.3
   2-Oxoglutarate + L-Cysteine <-> L-Glutamate + Mercaptopyruvate  (cytosol)
   Genes: bin6.fa_assembly.RAST.CDS.1545 and bin6.fa_assembly.RAST.CDS.281 and bin6.fa_assembly.RAST.CDS.273_mRNA and bin6.fa_assembly.RAST.CDS.1545_mRNA and bin6.fa_assembly.RAST.CDS.273

5. L-Cysteate:2-oxoglutarate aminotransferase, EC 2.6.1.1
   2-Oxoglutarate + L-Cysteate <-> L-Glutamate + 3-Sulfopyruvate  (cytosol)
   Genes: bin6.fa_assembly.RAST.CDS.1545 and bin6.fa_assembly.RAST.CDS.281 and bin6.fa_assembly.RAST.CDS.273_mRNA and bin6.fa_assembly.RAST.CDS.1545_mRNA and bin6.fa_assembly.RAST.CDS.273

6. O-Succinyl-L-homoserine succinate-lyase (adding cysteine), EC 2.5.1.48, 4.2.99.9
   L-Cysteine + O-Succinyl-L-homoserine -> Succinate + H+ + (2R)-2-azaniumyl-4-{[(2R)-2-azaniumyl-2-carboxylatoethyl]sulfanyl}butanoate  (cytosol)
   Genes: (bin6.fa_assembly.RAST.CDS.735_mRNA and bin6.fa_assembly.RAST.CDS.735) or (bin6.fa_assembly.RAST.CDS.736 and bin6.fa_assembly.RAST.CDS.583)

7. RXN-721
   L-Cysteine + O-Acetyl-L-homoserine -> Acetate + H+ + (2R)-2-azaniumyl-4-{[(2R)-2-azaniumyl-2-carboxylatoethyl]sulfanyl}butanoate  (cytosol)
   Genes: bin6.fa_assembly.RAST.CDS.735_mRNA and bin6.fa_assembly.RAST.CDS.735

8. S-Adenosyl-L-homocysteine homocysteinylribohydrolase, EC 3.2.2.9
   H2O + S-Adenosyl-homocysteine <-> Adenine + S-Ribosylhomocysteine  (cytosol)
   Genes: bin6.fa_assembly.RAST.CDS.1553

9. Methylthioadenosine methylthioribohydrolase, EC 3.2.2.9, 3.2.2.16
   H2O + 5-Methylthioadenosine <-> Adenine + 5-Methylthio-D-ribose  (cytosol)
   Genes: bin6.fa_assembly.RAST.CDS.1553

10. S-(5-deoxy-D-ribos-5-yl)-L-homocysteine homocysteine-lyase[(4S)-4,5-dihydroxypentan-2,3-dione-forming], EC 4.4.1.21
   S-Ribosylhomocysteine -> Homocysteine + N-(3-Oxododecanoyl)homoserine lactone  (cytosol)
   Genes: bin6.fa_assembly.RAST.CDS.1547

11. 5-Methyltetrahydrofolate:L-homocysteine S-methyltransferase, EC 2.1.1.13
   Homocysteine + 5-Methyltetrahydrofolate <-> L-Methionine + Tetrahydrofolate  (cytosol)
   Genes: bin6.fa_assembly.RAST.CDS.1739_mRNA and bin6.fa_assembly.RAST.CDS.1441_mRNA and bin6.fa_assembly.RAST.CDS.1441 and bin6.fa_assembly.RAST.CDS.1739

12. ATP:L-methionine S-adenosyltransferase, EC 2.5.1.6
   H2O + ATP + L-Methionine -> Phosphate + PPi + S-Adenosyl-L-methionine + H+  (cytosol)
   Genes: bin6.fa_assembly.RAST.CDS.1511_mRNA and bin6.fa_assembly.RAST.CDS.1511

13. S-adenosyl-L-methionine carboxy-lyase [(5-deoxy-5-adenosyl)(3-aminopropyl)methylsulfonium-forming], EC 4.1.1.50
   S-Adenosyl-L-methionine + H+ -> CO2 + S-Adenosylmethioninamine  (cytosol)
   Genes: bin6.fa_assembly.RAST.CDS.1061

14. S-Adenosylmethioninamine:putrescine 3-aminopropyltransferase, EC 2.5.1.16
   Putrescine + S-Adenosylmethioninamine -> H+ + 5-Methylthioadenosine + Spermidine  (cytosol)
   Genes: bin6.fa_assembly.RAST.CDS.1062_mRNA and bin6.fa_assembly.RAST.CDS.1062

15. L-methionine:oxidized-thioredoxin S-oxidoreductase, EC 1.8.4.14, 1.8.4.13
   H2O + L-Methionine + trdox <-> L-Methionine S-oxide + trdrd  (cytosol)
   Genes: bin6.fa_assembly.RAST.CDS.1050

16. O-acetyl-L-homoserine acetate-lyase (L-homocysteine forming)
   H2S2O3 + O-Acetyl-L-homoserine + trdrd -> Acetate + H+ + Sulfite + Homocysteine + trdox  (cytosol)
   Genes: bin6.fa_assembly.RAST.CDS.736 and bin6.fa_assembly.RAST.CDS.583

17. O-acetyl-L-homoserine:hydrogen sulfide S-(3-amino-3-carboxypropyl)transferase, EC 4.2.99.10, 2.5.1.49
   H2S + O-Acetyl-L-homoserine -> Acetate + Homocysteine  (cytosol)
   Genes: bin6.fa_assembly.RAST.CDS.736 and bin6.fa_assembly.RAST.CDS.583

18. Succinyl-CoA:L-homoserine O-succinyltransferase, EC 2.3.1.46
   Succinyl-CoA + L-Homoserine -> CoA + O-Succinyl-L-homoserine  (cytosol)
   Genes: bin6.fa_assembly.RAST.CDS.292_mRNA and bin6.fa_assembly.RAST.CDS.292

19. O4-succinyl-L-homoserine:hydrogen sulfide S-(3-amino-3-carboxypropyl)transferase, EC 2.5.1.-, 2.5.1.48
   H2S + O-Succinyl-L-homoserine -> Succinate + Homocysteine  (cytosol)
   Genes: (bin6.fa_assembly.RAST.CDS.735_mRNA and bin6.fa_assembly.RAST.CDS.735) or (bin6.fa_assembly.RAST.CDS.736 and bin6.fa_assembly.RAST.CDS.583)

20. O-Succinyl-L-homoserine succinate-lyase (deaminating; 2-oxobutanoate-forming), EC 4.3.1.-, 2.5.1.48
   H2O + O-Succinyl-L-homoserine -> NH3 + Succinate + H+ + 2-Oxobutyrate  (cytosol)
   Genes: bin6.fa_assembly.RAST.CDS.735_mRNA and bin6.fa_assembly.RAST.CDS.735

21. S-Adenosyl-L-homocysteine hydrolase, EC 3.3.1.1
   H2O + S-Adenosyl-homocysteine -> Homocysteine + Adenosine  (cytosol)

Genes: bin6.fa_assembly.RAST.CDS.1908_mRNA, bin6.fa_assembly.RAST.CDS.1908, bin6.fa_assembly.RAST.CDS.1553, bin6.fa_assembly.RAST.CDS.983, bin6.fa_assembly.RAST.CDS.983_mRNA, bin6.fa_assembly.RAST.CDS.735_mRNA, bin6.fa_assembly.RAST.CDS.735, bin6.fa_assembly.RAST.CDS.736, bin6.fa_assembly.RAST.CDS.583, bin6.fa_assembly.RAST.CDS.1511_mRNA, bin6.fa_assembly.RAST.CDS.1511, bin6.fa_assembly.RAST.CDS.1545, bin6.fa_assembly.RAST.CDS.281, bin6.fa_assembly.RAST.CDS.273_mRNA, bin6.fa_assembly.RAST.CDS.1545_mRNA, bin6.fa_assembly.RAST.CDS.273, bin6.fa_assembly.RAST.CDS.1050, bin6.fa_assembly.RAST.CDS.1739_mRNA, bin6.fa_assembly.RAST.CDS.1441_mRNA, bin6.fa_assembly.RAST.CDS.1441, bin6.fa_assembly.RAST.CDS.1739, bin6.fa_assembly.RAST.CDS.1062_mRNA, bin6.fa_assembly.RAST.CDS.1062, bin6.fa_assembly.RAST.CDS.292_mRNA, bin6.fa_assembly.RAST.CDS.292, bin6.fa_assembly.RAST.CDS.1061, bin6.fa_assembly.RAST.CDS.1547

Subsystem: Cysteine and methionine metabolism